L-proline biosynthesis I in an organism or community that the file does not name
Subsystem of C_scindens_ATCC35704 (cumbof/muODE), a genome-scale metabolic model of an organism or community that the file does not name. It holds 9 reactions and 4 genes.

1. ATP:L-glutamate 5-phosphotransferase (rxn00179_c0), EC 2.7.2.11
   ATP + L-Glutamate <-> ADP + L-Glutamyl 5-phosphate  (cytosol)
   Genes: CP036170_1_2244

2. L-glutamate-5-semialdehyde:NADP+ 5-oxidoreductase (phosphorylating) (rxn02373_c0), EC 1.2.1.41
   H+ + NADPH + L-Glutamyl 5-phosphate -> Phosphate + NADP + L-Glutamate5-semialdehyde  (cytosol)
   Genes: CP036170_1_2245

3. L-glutamate 5-semialdehyde dehydratase (spontaneous) (rxn02374_c0)
   L-Glutamate5-semialdehyde -> H2O + H+ + 1-Pyrroline-5-carboxylate  (cytosol)

4. L-Proline:NAD+ 5-oxidoreductase (rxn00929_c0), EC 1.5.1.2
   2 H+ + NADH + 1-Pyrroline-5-carboxylate -> NAD + L-Proline  (cytosol)
   Genes: CP036170_1_214 or CP036170_1_935

5. proline oxidase (rxn13741_c0), EC 1.5.1.2
   L-Proline + Ubiquinone-8 -> H+ + 1-Pyrroline-5-carboxylate + Ubiquinol-8  (cytosol)
   Genes: CP036170_1_214 or CP036170_1_935

6. L-Proline:NADP+ 5-oxidoreductase (rxn00931_c0), EC 1.5.1.2
   2 H+ + NADPH + 1-Pyrroline-5-carboxylate -> NADP + L-Proline  (cytosol)
   Genes: CP036170_1_214 or CP036170_1_935

7. trans-4-Hydroxy-L-proline:NAD+ 5-oxidoreductase (rxn02356_c0), EC 1.5.1.2
   NAD + trans-4-Hydroxy-L-proline -> 2 H+ + NADH + 3-Hydroxy-L-1-pyrroline-5-carboxylate  (cytosol)
   Genes: CP036170_1_214 or CP036170_1_935

8. trans-4-Hydroxy-L-proline:NADP+ 5-oxidoreductase (rxn02358_c0), EC 1.5.1.2
   NADP + trans-4-Hydroxy-L-proline -> 2 H+ + NADPH + 3-Hydroxy-L-1-pyrroline-5-carboxylate  (cytosol)
   Genes: CP036170_1_214 or CP036170_1_935

9. (S)-4-Amino-5-oxopentanoate:NADP+ 5-oxidoreductase (rxn02990_c0), EC 1.2.1.41
   NADPH + L-Glutamyl 1-phosphate -> Phosphate + NADP + L-Glutamate1-semialdehyde  (cytosol)
   Genes: CP036170_1_2245

Genes: CP036170_1_2244, CP036170_1_214, CP036170_1_935, CP036170_1_2245